UDP-alpha-D-galactose biosynthesis in an organism or community that the file does not name
Subsystem of Rectum.out.p_ctg.gfa.seq.fa.len.circular.fa.122 (ParkinsonLab/ChickenGIT_modeling), a genome-scale metabolic model of an organism or community that the file does not name. It holds 3 reactions and 1 gene.

- UDP-glucose <=> UDP-galactose in the cytosol. UDPglucose 4-epimerase (EC 5.1.3.2), encoded by Rectum_out_p_ctg_gfa_seq_fa_len_circular_677538_678548. MetaNetX MNXR105057.
- UDP-N-acetylglucosamine <=> UDP-N-acetyl-D-galactosamine in the cytosol. UDP-N-acetyl-D-glucosamine 4-epimerase (EC 5.1.3.2), encoded by Rectum_out_p_ctg_gfa_seq_fa_len_circular_677538_678548. KEGG R00418; MetaNetX MNXR105027.
- dTDPglucose <=> dTDP-galactose in the cytosol. dTDPglucose 4-epimerase (EC 5.1.3.2), encoded by Rectum_out_p_ctg_gfa_seq_fa_len_circular_677538_678548. KEGG R02984; MetaNetX MNXR107867.